Metabolic pathways - Allobosea vestrisii (part 5 of 9)
KEGG pathway bves01100
Organism: Allobosea vestrisii (Prokaryotes > Bacteria > Alphaproteobacteria > Allobosea)
Projected from a reference pathway through KEGG orthologs, so not all of it need apply to this organism.

[Tryptophan biosynthesis, chorismate => tryptophan (module M00023, partly present)]
1) Chorismate <=> Anthranilate. Chorismate + Ammonia <=> Anthranilate + Pyruvate + H2O (R00985, EC 4.1.3.27). Catalysed by anthranilate synthase component I: trpE (QO058_01785); anthranilate synthase component II: QO058_01845. Alternatively: Chorismate + L-Glutamine <=> Anthranilate + Pyruvate + L-Glutamate (R00986, EC 4.1.3.27). Catalysed by anthranilate synthase component I: trpE; anthranilate synthase component II: QO058_01845.
2) Anthranilate <=> N-(5-Phospho-D-ribosyl)anthranilate. Reaction R01073. No gene is listed for this step.
3) N-(5-Phospho-D-ribosyl)anthranilate <=> 1-(2-Carboxyphenylamino)-1-deoxy-D-ribulose 5-phosphate (R03509, EC 5.3.1.24). Catalysed by phosphoribosylanthranilate isomerase: QO058_17575.
4) 1-(2-Carboxyphenylamino)-1-deoxy-D-ribulose 5-phosphate <=> Indoleglycerol phosphate. 1-(2-Carboxyphenylamino)-1-deoxy-D-ribulose 5-phosphate <=> Indoleglycerol phosphate + CO2 + H2O (R03508, EC 4.1.1.48). Catalysed by indole-3-glycerol phosphate synthase: trpC (QO058_01855).
5) Indoleglycerol phosphate <=> L-Tryptophan. L-Serine + Indoleglycerol phosphate <=> L-Tryptophan + D-Glyceraldehyde 3-phosphate + H2O (R02722, EC 4.2.1.20). Catalysed by tryptophan synthase alpha chain: trpA (QO058_17555); tryptophan synthase beta chain: trpB (QO058_17570).

[Pyridoxal phosphate biosynthesis, erythrose-4P => pyridoxal-P (module M00124, partly present)]
1) D-Erythrose 4-phosphate <=> 4-Phospho-D-erythronate. Reaction R01825. No gene is listed for this step.
2) 4-Phospho-D-erythronate <=> 2-Oxo-3-hydroxy-4-phosphobutanoate. Reaction R04210. No gene is listed for this step.
3) 2-Oxo-3-hydroxy-4-phosphobutanoate <=> O-Phospho-4-hydroxy-L-threonine. O-Phospho-4-hydroxy-L-threonine + 2-Oxoglutarate <=> 2-Oxo-3-hydroxy-4-phosphobutanoate + L-Glutamate (R05085, EC 2.6.1.52). Catalysed by phosphoserine aminotransferase: QO058_08120.
4) O-Phospho-4-hydroxy-L-threonine <=> 2-Amino-3-oxo-4-phosphonooxybutyrate. O-Phospho-4-hydroxy-L-threonine + NAD+ <=> 2-Amino-3-oxo-4-phosphonooxybutyrate + NADH + H+ (R05681, EC 1.1.1.262). Catalysed by 4-hydroxythreonine-4-phosphate dehydrogenase: pdxA (QO058_00430), QO058_24260.
5) 2-Amino-3-oxo-4-phosphonooxybutyrate <=> 3-Amino-2-oxopropyl phosphate. 2-Amino-3-oxo-4-phosphonooxybutyrate <=> 3-Amino-2-oxopropyl phosphate + CO2 (R07406, EC 1.1.1.262). Catalysed by 4-hydroxythreonine-4-phosphate dehydrogenase: pdxA, QO058_24260.
6) 3-Amino-2-oxopropyl phosphate <=> Pyridoxine phosphate. 3-Amino-2-oxopropyl phosphate + 1-Deoxy-D-xylulose 5-phosphate <=> Pyridoxine phosphate + Orthophosphate + 2 H2O (R05838, EC 2.6.99.2). Catalysed by pyridoxine 5-phosphate synthase: QO058_26900.
7) Pyridoxine phosphate <=> Pyridoxal phosphate. Pyridoxine phosphate + Oxygen <=> Hydrogen peroxide + Pyridoxal phosphate (R00278, EC 1.4.3.5). Catalysed by pyridoxamine 5'-phosphate oxidase: pdxH (QO058_12020).

[Pyrimidine deoxyribonucleotide biosynthesis, UDP => dTTP (module M00938, partly present)]
1) UDP <=> dUDP. Reaction R02018 (QO058_02575), as in step 7 of module M00053.
2) dUDP <=> dUTP. Reaction R02331 (ndk), as in step 8 of module M00053.
3) dUTP <=> dUMP. Reaction R02100. No gene is listed for this step.
4) dUMP <=> dTMP. dUMP + 5,10-Methylenetetrahydrofolate <=> Dihydrofolate + dTMP (R02101, EC 2.1.1.45). Catalysed by thymidylate synthase: thyA (QO058_05585).
5) dTMP <=> dTDP. ATP + dTMP <=> ADP + dTDP (R02094, EC 2.7.4.9). Catalysed by dTMP kinase: tmk (QO058_01610).
6) dTDP <=> dTTP. ATP + dTDP <=> ADP + dTTP (R02093, EC 2.7.4.6). Catalysed by nucleoside-diphosphate kinase: ndk.

[Pyrimidine degradation, uracil => beta-alanine, thymine => 3-aminoisobutanoate (module M00046, partly present)]
1) Uracil <=> 5,6-Dihydrouracil. Reaction R00978 or R00977. No gene is listed for this step.
2) 5,6-Dihydrouracil <=> 3-Ureidopropionate. 5,6-Dihydrouracil + H2O <=> 3-Ureidopropionate (R02269, EC 3.5.2.2). Catalysed by dihydropyrimidinase: hydA (QO058_20095).
3) 3-Ureidopropionate <=> beta-Alanine. 3-Ureidopropionate + H2O <=> beta-Alanine + CO2 + Ammonia (R00905, EC 3.5.1.6). Catalysed by beta-ureidopropionase / N-carbamoyl-L-amino-acid hydrolase: QO058_10535, QO058_17365, QO058_20140, QO058_24720.
4) New starting compound: Thymine <=> (R)-5,6-Dihydrothymine. Reaction R01415 or R11026. No gene is listed for this step.
5) (R)-5,6-Dihydrothymine <=> (R)-3-Ureidoisobutyrate. (R)-5,6-Dihydrothymine + H2O <=> (R)-3-Ureidoisobutyrate (R03055, EC 3.5.2.2). Catalysed by dihydropyrimidinase: hydA.
6) (R)-3-Ureidoisobutyrate <=> (R)-3-Amino-2-methylpropanoate. (R)-3-Ureidoisobutyrate + H2O <=> (R)-3-Amino-2-methylpropanoate + CO2 + Ammonia (R04666, EC 3.5.1.6). Catalysed by beta-ureidopropionase / N-carbamoyl-L-amino-acid hydrolase: QO058_10535, QO058_17365, QO058_20140, QO058_24720.

[Tyrosine degradation, tyrosine => homogentisate (module M00044, partly present)]
1) L-Tyrosine <=> 3-(4-Hydroxyphenyl)pyruvate. L-Tyrosine + 2-Oxoglutarate <=> 3-(4-Hydroxyphenyl)pyruvate + L-Glutamate (R00734, EC 2.6.1.1, 2.6.1.57, 2.6.1.9). Catalysed by aspartate aminotransferase: QO058_20790, QO058_23980; histidinol-phosphate aminotransferase: QO058_22055; aromatic-amino-acid transaminase: QO058_07755.
2) 3-(4-Hydroxyphenyl)pyruvate <=> Homogentisate. 3-(4-Hydroxyphenyl)pyruvate + Oxygen <=> Homogentisate + CO2 (R02521, EC 1.13.11.27). Catalysed by 4-hydroxyphenylpyruvate dioxygenase: hppD (QO058_14800).
3) Homogentisate <=> 4-Maleylacetoacetate. Homogentisate + Oxygen <=> 4-Maleylacetoacetate (R02519, EC 1.13.11.5). Catalysed by homogentisate 1,2-dioxygenase: hmgA (QO058_26205).
4) 4-Maleylacetoacetate <=> 4-Fumarylacetoacetate. Reaction R03181. No gene is listed for this step.
5) 4-Fumarylacetoacetate <=> Acetoacetate + Fumarate. Acetoacetate + Fumarate <=> 4-Fumarylacetoacetate + H2O (R01364, EC 3.7.1.2). Catalysed by fumarylacetoacetate (FAA) hydrolase: QO058_26215.

[Pantothenate biosynthesis, valine/L-aspartate => pantothenate (module M00119, partly present)]
1) L-Valine <=> 3-Methyl-2-oxobutanoic acid. Reaction R01214 (QO058_06725, QO058_23450, QO058_27785), as in step 5 of module M00019.
2) 3-Methyl-2-oxobutanoic acid <=> 2-Dehydropantoate. 5,10-Methylenetetrahydrofolate + 3-Methyl-2-oxobutanoic acid + H2O <=> Tetrahydrofolate + 2-Dehydropantoate (R01226, EC 2.1.2.11). Catalysed by 3-methyl-2-oxobutanoate hydroxymethyltransferase: panB (QO058_00670).
3) 2-Dehydropantoate <=> (R)-Pantoate. (R)-Pantoate + NADP+ <=> 2-Dehydropantoate + NADPH + H+ (R02472, EC 1.1.1.169). Catalysed by 2-dehydropantoate 2-reductase: QO058_06350, QO058_10385, QO058_17735, QO058_29275.
4) New starting compound: L-Aspartate <=> beta-Alanine. Reaction R00489. No gene is listed for this step.
5) (R)-Pantoate + beta-Alanine <=> Pantothenate. ATP + (R)-Pantoate + beta-Alanine <=> AMP + Diphosphate + Pantothenate (R02473, EC 6.3.2.1). Catalysed by pantoate--beta-alanine ligase: panC (QO058_03175).

[Galactonate degradation, De Ley-Doudoroff pathway, galactonate => glycerate-3P (module M00552, partly present)]
1) D-Galactonate <=> 2-Dehydro-3-deoxy-D-galactonate. D-Galactonate <=> 2-Dehydro-3-deoxy-D-galactonate + H2O (R03033, EC 4.2.1.6). Catalysed by galactonate dehydratase: QO058_19880.
2) 2-Dehydro-3-deoxy-D-galactonate <=> 2-Dehydro-3-deoxy-6-phospho-D-galactonate. ATP + 2-Dehydro-3-deoxy-D-galactonate <=> ADP + 2-Dehydro-3-deoxy-6-phospho-D-galactonate (R03387, EC 2.7.1.58). Catalysed by 2-dehydro-3-deoxygalactonokinase: QO058_16585.
3) 2-Dehydro-3-deoxy-6-phospho-D-galactonate <=> D-Glyceraldehyde 3-phosphate. Reaction R01064. No gene is listed for this step.
4) D-Glyceraldehyde 3-phosphate <=> 3-Phospho-D-glyceroyl phosphate. Reaction R01061 (gap), as in step 5 of module M00003.
5) 3-Phospho-D-glyceroyl phosphate <=> 3-Phospho-D-glycerate. Reaction R01512 (QO058_07375), as in step 4 of module M00003.

[Galacturonate degradation, bacteria, galacturonate => pyruvate + glyceraldehyde-3P (module M00631, partly present)]
1) D-Galacturonate <=> D-Tagaturonate (R01983, EC 5.3.1.12). Catalysed by glucuronate isomerase: uxaC.
2) D-Tagaturonate <=> D-Altronate. Reaction R02555. No gene is listed for this step.
3) D-Altronate <=> 2-Dehydro-3-deoxy-D-gluconate. D-Altronate <=> 2-Dehydro-3-deoxy-D-gluconate + H2O (R01540, EC 4.2.1.7). Catalysed by altronate dehydratase large subunit: QO058_26965.
4) 2-Dehydro-3-deoxy-D-gluconate <=> 2-Dehydro-3-deoxy-6-phospho-D-gluconate. Reaction R01541 (QO058_07075), as in step 4 of module M00061.
5) 2-Dehydro-3-deoxy-6-phospho-D-gluconate <=> Pyruvate + D-Glyceraldehyde 3-phosphate. Reaction R05605 (eda), as in step 5 of module M00061.

[Ketone body biosynthesis, acetyl-CoA => acetoacetate/3-hydroxybutyrate/acetone (module M00088, partly present)]
1) Acetyl-CoA <=> Acetoacetyl-CoA. Reaction R00238 (QO058_08035, QO058_08525, QO058_13280, QO058_22605, bktB), as in step 28 of module M00087.
2) Acetoacetyl-CoA + Acetyl-CoA <=> (S)-3-Hydroxy-3-methylglutaryl-CoA. Reaction R01978. No gene is listed for this step.
3) (S)-3-Hydroxy-3-methylglutaryl-CoA <=> Acetoacetate + Acetyl-CoA. Reaction R01360 (QO058_01260, QO058_04645), as in step 8 of module M00036.
4) Acetoacetate <=> (R)-3-Hydroxybutanoate. (R)-3-Hydroxybutanoate + NAD+ <=> Acetoacetate + NADH + H+ (R01361, EC 1.1.1.30). Catalysed by 3-hydroxybutyrate dehydrogenase: QO058_09950, QO058_13330.
5) From the product of step 3: Acetoacetate <=> Acetone. Acetoacetate <=> Acetone + CO2 (R01366, EC 4.1.1.4). Catalysed by acetoacetate decarboxylase: QO058_09945.

[Proline metabolism (module M00972, partly present)]
1) L-Ornithine <=> L-Glutamate 5-semialdehyde. L-Ornithine + 2-Oxoglutarate <=> L-Glutamate 5-semialdehyde + L-Glutamate (R00667, EC 2.6.1.13). Catalysed by ornithine--oxo-acid transaminase: rocD (QO058_25810).
2) L-Glutamate 5-semialdehyde <=> (S)-1-Pyrroline-5-carboxylate. L-Glutamate 5-semialdehyde <=> (S)-1-Pyrroline-5-carboxylate + H2O (R03314). Non-enzymatic.
3) (S)-1-Pyrroline-5-carboxylate <=> L-Proline. L-Proline + NAD+ <=> (S)-1-Pyrroline-5-carboxylate + NADH + H+ (R01248, EC 1.5.1.2). Catalysed by pyrroline-5-carboxylate reductase: proC. Alternatively: Reaction R01251 (proC), as in step 4 of module M00015.
4) L-Proline <=> (S)-1-Pyrroline-5-carboxylate. Reaction R01253 (putA), as in step 1 of module M00970.

[GABA (gamma-Aminobutyrate) shunt (module M00027, partly present)]
1) L-Glutamate <=> 4-Aminobutanoate. Reaction R00261. No gene is listed for this step.
2) 4-Aminobutanoate <=> Succinate semialdehyde. 4-Aminobutanoate + Pyruvate <=> Succinate semialdehyde + L-Alanine (R10178, EC 2.6.1.96). Catalysed by 4-aminobutyrate---pyruvate transaminase: QO058_11945.
3) Succinate semialdehyde <=> Succinate. Succinate semialdehyde + NAD+ + H2O <=> Succinate + NADH + H+ (R00713, EC 1.2.1.16). Catalysed by succinate-semialdehyde dehydrogenase / glutarate-semialdehyde dehydrogenase: QO058_11760, QO058_12480, QO058_26065. Alternatively: Succinate semialdehyde + NADP+ + H2O <=> Succinate + NADPH + H+ (R00714, EC 1.2.1.16, 1.2.1.79). Catalysed by succinate-semialdehyde dehydrogenase / glutarate-semialdehyde dehydrogenase: QO058_11760, QO058_12480, QO058_26065.

[CMP-KDO biosynthesis, ribulose-5P => CMP-KDO (module M00063, partly present)]
1) D-Ribulose 5-phosphate <=> D-Arabinose 5-phosphate. D-Arabinose 5-phosphate <=> D-Ribulose 5-phosphate (R01530, EC 5.3.1.13). Catalysed by arabinose-5-phosphate isomerase: QO058_15150.
2) D-Arabinose 5-phosphate <=> 3-Deoxy-D-manno-octulosonate 8-phosphate. 3-Deoxy-D-manno-octulosonate 8-phosphate + Orthophosphate <=> Phosphoenolpyruvate + D-Arabinose 5-phosphate + H2O (R03254, EC 2.5.1.55). Catalysed by 2-dehydro-3-deoxyphosphooctonate aldolase (KDO 8-P synthase): kdsA (QO058_29110).
3) 3-Deoxy-D-manno-octulosonate 8-phosphate <=> 3-Deoxy-D-manno-octulosonate. Reaction R03350. No gene is listed for this step.
4) 3-Deoxy-D-manno-octulosonate <=> CMP-3-deoxy-D-manno-octulosonate. CTP + 3-Deoxy-D-manno-octulosonate <=> Diphosphate + CMP-3-deoxy-D-manno-octulosonate (R03351, EC 2.7.7.38). Catalysed by 3-deoxy-manno-octulosonate cytidylyltransferase (CMP-KDO synthetase): QO058_21815.

[Isoleucine biosynthesis, pyruvate => 2-oxobutanoate (module M00535, partly present)]
1) Pyruvate <=> (R)-2-Methylmalate. Reaction R07399. No gene is listed for this step.
2) (R)-2-Methylmalate <=> 2-Methylmaleate. (R)-2-Methylmalate <=> 2-Methylmaleate + H2O (R03896, EC 4.2.1.35). Catalysed by 3-isopropylmalate/(R)-2-methylmalate dehydratase large subunit: leuC; 3-isopropylmalate/(R)-2-methylmalate dehydratase small subunit: leuD.
3) 2-Methylmaleate <=> D-erythro-3-Methylmalate. 2-Methylmaleate + H2O <=> D-erythro-3-Methylmalate (R03898, EC 4.2.1.35). Catalysed by 3-isopropylmalate/(R)-2-methylmalate dehydratase large subunit: leuC; 3-isopropylmalate/(R)-2-methylmalate dehydratase small subunit: leuD.
4) D-erythro-3-Methylmalate <=> 2-Oxobutanoate. 2-Oxobutanoate + CO2 + NADH + H+ <=> D-erythro-3-Methylmalate + NAD+ (R00994, EC 1.1.1.85). Catalysed by 3-isopropylmalate dehydrogenase: leuB.

[Hydroxyproline degradation, trans-4-hydroxy-L-proline => 2-oxoglutarate (module M00948, partly present)]
1) Hydroxyproline <=> cis-4-Hydroxy-D-proline (R03296, EC 5.1.1.8). Catalysed by 4-hydroxyproline epimerase: QO058_12535.
2) cis-4-Hydroxy-D-proline <=> 1-Pyrroline-4-hydroxy-2-carboxylate. Reaction R11428. No gene is listed for this step.
3) 1-Pyrroline-4-hydroxy-2-carboxylate <=> 2,5-Dioxopentanoate. 1-Pyrroline-4-hydroxy-2-carboxylate + H2O <=> 2,5-Dioxopentanoate + Ammonia (R02280, EC 3.5.4.22). Catalysed by 1-pyrroline-4-hydroxy-2-carboxylate deaminase: QO058_12545, QO058_24800.
4) 2,5-Dioxopentanoate <=> 2-Oxoglutarate. 2,5-Dioxopentanoate + NADP+ + H2O <=> 2-Oxoglutarate + NADPH + H+ (R00264, EC 1.2.1.3). Catalysed by aldehyde dehydrogenase (NAD+): QO058_11695, QO058_24170, QO058_26035.

[Dimethylsulfoniopropionate (DMSP) degradation, demethylation pathway, DMSP => methanethiol (module M00990, partly present)]
1) S,S-Dimethyl-beta-propiothetin <=> 3-(Methylthio)propanoate. Reaction R10333. No gene is listed for this step.
2) 3-(Methylthio)propanoate <=> 3-(Methylthio)propanoyl-CoA. ATP + 3-(Methylthio)propanoate + CoA <=> AMP + Diphosphate + 3-(Methylthio)propanoyl-CoA (R10820, EC 6.2.1.44). Catalysed by 3-(methylthio)propionyl---CoA ligase: QO058_07560, QO058_11900.
3) 3-(Methylthio)propanoyl-CoA <=> 3-(Methylthio)acryloyl-CoA. 3-(Methylthio)propanoyl-CoA + Acceptor <=> 3-(Methylthio)acryloyl-CoA + Reduced acceptor (R11130, EC 1.3.99.41). Catalysed by 3-(methylsulfanyl)propanoyl-CoA dehydrogenase: QO058_22600, QO058_24345.
4) 3-(Methylthio)acryloyl-CoA <=> Methanethiol + Acetaldehyde. 3-(Methylthio)acryloyl-CoA + 2 H2O <=> Acetaldehyde + Methanethiol + CoA + CO2 (R10936, EC 4.2.1.155). Catalysed by (methylthio)acryloyl-CoA hydratase: QO058_30965.

[UDP-ManNAc3NAcA biosynthesis, UDP-GlcNAc => UDP-ManNAc3NAcA (module M01035, partly present)]
1) UDP-N-acetyl-alpha-D-glucosamine <=> UDP-N-acetyl-2-amino-2-deoxy-D-glucuronate. UDP-N-acetyl-alpha-D-glucosamine + 2 NAD+ + H2O <=> UDP-N-acetyl-2-amino-2-deoxy-D-glucuronate + 2 NADH + 2 H+ (R00421, EC 1.1.1.136). Catalysed by UDP-N-acetyl-D-glucosamine dehydrogenase: QO058_11150.
2) UDP-N-acetyl-2-amino-2-deoxy-D-glucuronate <=> UDP-2-acetamido-2-deoxy-alpha-D-ribo-hex-3-uluronate. UDP-N-acetyl-2-amino-2-deoxy-D-glucuronate + NAD+ <=> UDP-2-acetamido-2-deoxy-alpha-D-ribo-hex-3-uluronate + NADH + H+ (R10140, EC 1.1.1.335). Catalysed by UDP-N-acetyl-2-amino-2-deoxyglucuronate dehydrogenase: QO058_11155.
3) UDP-2-acetamido-2-deoxy-alpha-D-ribo-hex-3-uluronate <=> UDP-2-acetamido-3-amino-2,3-dideoxy-alpha-D-glucuronate. Reaction R10141. No gene is listed for this step.
4) UDP-2-acetamido-3-amino-2,3-dideoxy-alpha-D-glucuronate <=> UDP-2,3-diacetamido-2,3-dideoxy-alpha-D-glucuronate. Acetyl-CoA + UDP-2-acetamido-3-amino-2,3-dideoxy-alpha-D-glucuronate <=> CoA + UDP-2,3-diacetamido-2,3-dideoxy-alpha-D-glucuronate (R10100, EC 2.3.1.201). Catalysed by UDP-2-acetamido-3-amino-2,3-dideoxy-glucuronate N-acetyltransferase: QO058_11160.
5) UDP-2,3-diacetamido-2,3-dideoxy-alpha-D-glucuronate <=> UDP-2,3-diacetamido-2,3-dideoxy-alpha-D-mannuronate. Reaction R09600. No gene is listed for this step.

[UDP-MurNAc biosynthesis, anhMurNAc => UDP-MurNAc (module M00996, partly present)]
1) 1,6-Anhydro-N-acetyl-beta-muramate <=> N-Acetylmuramic acid 6-phosphate. ATP + 1,6-Anhydro-N-acetyl-beta-muramate + H2O <=> ADP + N-Acetylmuramic acid 6-phosphate (R12755, EC 2.7.1.170). Catalysed by anhydro-N-acetylmuramic acid kinase: QO058_17895.
2) N-Acetylmuramic acid 6-phosphate <=> N-Acetylmuramate. Reaction R11785. No gene is listed for this step.
3) N-Acetylmuramate <=> N-Acetylmuramic acid alpha-1-phosphate. N-Acetylmuramate + ATP <=> N-Acetylmuramic acid alpha-1-phosphate + ADP (R11024, EC 2.7.1.221). Catalysed by N-acetylmuramate 1-kinase: tsaE (QO058_16465).
4) N-Acetylmuramic acid alpha-1-phosphate <=> UDP-N-acetylmuramate. N-Acetylmuramic acid alpha-1-phosphate + UTP <=> UDP-N-acetylmuramate + Diphosphate (R11025, EC 2.7.7.99). Catalysed by N-acetyl-alpha-D-muramate 1-phosphate uridylyltransferase: QO058_17240.

[Phenylalanine biosynthesis, chorismate => phenylpyruvate => phenylalanine (module M00024, partly present)]
1) Chorismate <=> Prephenate. Reaction R01715. No gene is listed for this step.
2) Prephenate <=> Phenylpyruvate. Prephenate <=> Phenylpyruvate + H2O + CO2 (R01373, EC 4.2.1.51, 4.2.1.91). Catalysed by cyclohexadienyl dehydratase: QO058_16300, QO058_16305; prephenate dehydratase: QO058_21820.
3) Phenylpyruvate <=> L-Phenylalanine. L-Phenylalanine + 2-Oxoglutarate <=> Phenylpyruvate + L-Glutamate (R00694, EC 2.6.1.1, 2.6.1.57, 2.6.1.9). Catalysed by aspartate aminotransferase: QO058_20790, QO058_23980; histidinol-phosphate aminotransferase: QO058_22055; aromatic-amino-acid transaminase: QO058_07755.

[C10-C20 isoprenoid biosynthesis, bacteria (module M00364, partly present)]
1) Dimethylallyl diphosphate + Isopentenyl diphosphate <=> Geranyl diphosphate. Dimethylallyl diphosphate + Isopentenyl diphosphate <=> Diphosphate + Geranyl diphosphate (R01658, EC 2.5.1.1). Catalysed by farnesyl diphosphate synthase: QO058_13310.
2) Geranyl diphosphate + Isopentenyl diphosphate <=> trans,trans-Farnesyl diphosphate. Geranyl diphosphate + Isopentenyl diphosphate <=> Diphosphate + trans,trans-Farnesyl diphosphate (R02003, EC 2.5.1.10). Catalysed by farnesyl diphosphate synthase: QO058_13310.
3) trans,trans-Farnesyl diphosphate + Isopentenyl diphosphate <=> Geranylgeranyl diphosphate. Reaction R02061. No gene is listed for this step.

[Methionine degradation (module M00035, partly present)]
1) L-Methionine <=> S-Adenosyl-L-methionine. Orthophosphate + Diphosphate + S-Adenosyl-L-methionine <=> ATP + L-Methionine + H2O (R00177, EC 2.5.1.6). Catalysed by S-adenosylmethionine synthetase: metK (QO058_16160).
2) S-Adenosyl-L-methionine <=> S-Adenosyl-L-homocysteine. Reaction R04858. No gene is listed for this step.
3) S-Adenosyl-L-homocysteine <=> L-Homocysteine. S-Adenosyl-L-homocysteine + H2O <=> Adenosine + L-Homocysteine (R00192, EC 3.13.2.1). Catalysed by adenosylhomocysteinase: ahcY (QO058_16455).
4) L-Serine + L-Homocysteine <=> L-Cystathionine. Reaction R01290. No gene is listed for this step.

[Tyrosine biosynthesis, chorismate => arogenate => tyrosine (module M00040, partly present)]
1) Chorismate <=> Prephenate. Reaction R01715. No gene is listed for this step.
2) Prephenate <=> L-Arogenate. Oxaloacetate + L-Arogenate <=> L-Aspartate + Prephenate (R01731, EC 2.6.1.57). Catalysed by aromatic-amino-acid transaminase: QO058_07755.
3) L-Arogenate <=> L-Tyrosine. L-Arogenate + NAD+ <=> L-Tyrosine + CO2 + NADH + H+ (R00732, EC 1.3.1.43). Catalysed by cyclohexadieny/prephenate dehydrogenase: QO058_22060.

[Galactose degradation, Leloir pathway, galactose => alpha-D-glucose-1P (module M00632, partly present)]
1) D-Galactose <=> alpha-D-Galactose (R10619, EC 5.1.3.3). Catalysed by aldose 1-epimerase: QO058_16580, QO058_25470.
2) alpha-D-Galactose <=> alpha-D-Galactose 1-phosphate. Reaction R01092. No gene is listed for this step.
3) alpha-D-Galactose 1-phosphate + UDP-glucose <=> UDP-alpha-D-galactose + D-Glucose 1-phosphate. Reaction R00955. No gene is listed for this step.
4) UDP-alpha-D-galactose <=> UDP-glucose. UDP-glucose <=> UDP-alpha-D-galactose (R00291, EC 5.1.3.2). Catalysed by UDP-glucose 4-epimerase: galE (QO058_15165).

[Catechol ortho-cleavage, catechol => 3-oxoadipate (module M00568, partly present)]
1) Catechol <=> cis,cis-Muconate. Catechol + Oxygen <=> cis,cis-Muconate (R00817, EC 1.13.11.1). Catalysed by catechol 1,2-dioxygenase: QO058_29295, QO058_29340.
2) cis,cis-Muconate <=> (S)-5-Oxo-2,5-dihydrofuran-2-acetate. Reaction R06989. No gene is listed for this step.
3) (S)-5-Oxo-2,5-dihydrofuran-2-acetate <=> 2-Oxo-2,3-dihydrofuran-5-acetate. Reaction R06990. No gene is listed for this step.
4) 2-Oxo-2,3-dihydrofuran-5-acetate <=> 3-Oxoadipate. 2-Oxo-2,3-dihydrofuran-5-acetate + H2O <=> 3-Oxoadipate (R02991, EC 3.1.1.24). Catalysed by 3-oxoadipate enol-lactonase: QO058_12350, pcaD (QO058_19220).

[Sulfoquinovose degradation, sulfoglycolytic Embden-Meyerhof pathway, beta-sulfoquinovose => (S)-DHPS (module M01049, partly present)]
1) 6-Sulfo-beta-D-quinovose <=> 6-Deoxy-6-sulfo-D-fructose. Reaction R10765. No gene is listed for this step.
2) 6-Deoxy-6-sulfo-D-fructose <=> 6-Deoxy-6-sulfo-D-fructose 1-phosphate. ATP + 6-Deoxy-6-sulfo-D-fructose <=> ADP + 6-Deoxy-6-sulfo-D-fructose 1-phosphate (R10970, EC 2.7.1.184). Catalysed by sulfofructose kinase: QO058_25475, QO058_28190.
3) 6-Deoxy-6-sulfo-D-fructose 1-phosphate <=> (2S)-3-Sulfolactaldehyde. Reaction R10760. No gene is listed for this step.
4) (2S)-3-Sulfolactaldehyde <=> (2S)-2,3-Dihydroxypropane-1-sulfonate. (2S)-2,3-Dihydroxypropane-1-sulfonate + NAD+ <=> (2S)-3-Sulfolactaldehyde + NADH + H+ (R10719, EC 1.1.1.373). Catalysed by 4-hydroxybutyrate dehydrogenase / sulfolactaldehyde 3-reductase: QO058_20595.

[GDP-Man biosynthesis, Fru-6P => GDP-Man (module M01000, partly present)]
1) D-Fructose 6-phosphate <=> D-Mannose 6-phosphate. D-Mannose 6-phosphate <=> D-Fructose 6-phosphate (R00772, EC 5.3.1.8). Catalysed by mannose-6-phosphate isomerase: QO058_10050; mannose-1-phosphate guanylyltransferase / mannose-6-phosphate isomerase: QO058_06205.
2) D-Mannose 6-phosphate <=> D-Mannose 1-phosphate. Reaction R01818. No gene is listed for this step.
3) D-Mannose 1-phosphate <=> GDP-mannose. GTP + D-Mannose 1-phosphate <=> Diphosphate + GDP-mannose (R00885, EC 2.7.7.13). Catalysed by mannose-1-phosphate guanylyltransferase / mannose-6-phosphate isomerase: QO058_06205.

[Further reactions]
Catechol <=> 2-Hydroxymuconate semialdehyde. Catechol + Oxygen <=> 2-Hydroxymuconate semialdehyde (R00816, EC 1.13.11.2). Catalysed by catechol 2,3-dioxygenase: QO058_18300.
2-Hydroxymuconate <=> gamma-Oxalocrotonate (R03966, EC 5.3.2.6). Catalysed by 4-oxalocrotonate tautomerase: QO058_02110, QO058_20760.
2-Hydroxy-2,4-pentadienoate <=> 4-Hydroxy-2-oxopentanoate. 2-Hydroxy-2,4-pentadienoate + H2O <=> 4-Hydroxy-2-oxopentanoate (R02601, EC 4.2.1.80). Catalysed by 2-keto-4-pentenoate hydratase: QO058_26755.
4-Methylcatechol <=> 2-Hydroxy-5-methyl-cis,cis-muconic semialdehyde. 4-Methylcatechol + Oxygen <=> 2-Hydroxy-5-methyl-cis,cis-muconic semialdehyde (R05295, EC 1.13.11.2). Catalysed by catechol 2,3-dioxygenase: QO058_18300.
2-Hydroxy-5-methyl-cis,cis-muconate <=> 2-Oxo-5-methyl-cis-muconate (R05389, EC 5.3.2.6). Catalysed by 4-oxalocrotonate tautomerase: QO058_02110, QO058_20760.
2-Oxoglutarate <=> L-Glutamate. L-Glutamate + NADP+ + H2O <=> 2-Oxoglutarate + Ammonia + NADPH + H+ (R00248, EC 1.4.1.13). Catalysed by glutamate synthase (NADPH) large chain: gltB (QO058_13135); glutamate synthase (NADPH) small chain: QO058_13140.
5'-Methylthioadenosine <=> S-Methyl-5-thio-D-ribose 1-phosphate. 5'-Methylthioadenosine + Orthophosphate <=> Adenine + S-Methyl-5-thio-D-ribose 1-phosphate (R01402, EC 2.4.2.28). Catalysed by 5'-methylthioadenosine phosphorylase: QO058_06880; purine-nucleoside/S-methyl-5'-thioadenosine phosphorylase / adenosine deaminase: pgeF.
S-Methyl-5-thio-D-ribose 1-phosphate <=> S-Methyl-5-thio-D-ribulose 1-phosphate (R04420, EC 5.3.1.23). Catalysed by methylthioribose-1-phosphate isomerase: mtnA (QO058_06870).
4-Methylthio-2-oxobutanoic acid <=> L-Methionine. 4-Methylthio-2-oxobutanoic acid + L-Glutamate <=> L-Methionine + 2-Oxoglutarate (R07396, EC 2.6.1.57). Catalysed by aromatic-amino-acid transaminase: QO058_07755.
Geranylgeranyl diphosphate <=> Prephytoene diphosphate. 2 Geranylgeranyl diphosphate <=> Diphosphate + Prephytoene diphosphate (R02065, EC 2.5.1.32). Catalysed by 15-cis-phytoene synthase: QO058_27520.
Prephytoene diphosphate <=> 15-cis-Phytoene. Prephytoene diphosphate <=> Diphosphate + 15-cis-Phytoene (R04218, EC 2.5.1.32). Catalysed by 15-cis-phytoene synthase: QO058_27520.
trans-Anhydromevalonate 5-phosphate <=> Isopentenyl phosphate. trans-Anhydromevalonate 5-phosphate <=> Isopentenyl phosphate + CO2 (R12895, EC 4.1.1.126). Catalysed by flavin prenyltransferase: QO058_30910.
(5S,6S)-6-Amino-5-hydroxycyclohexa-1,3-diene-1-carboxylate <=> (1R,6S)-6-Amino-5-oxocyclohex-2-ene-1-carboxylate (R09707, EC 5.3.3.17). Catalysed by trans-2,3-dihydro-3-hydroxyanthranilate isomerase: QO058_00785.
5-Methylphenazine-1-carboxylate <=> Pyocyanine. 5-Methylphenazine-1-carboxylate + NADH + Oxygen <=> Pyocyanine + NAD+ + CO2 + H2O (R11346, EC 1.14.13.218). Catalysed by 5-methylphenazine-1-carboxylate 1-monooxygenase: QO058_29305.
5-Oxopentanoate <=> Glutarate. 5-Oxopentanoate + NAD+ + H2O <=> Glutarate + NADH + H+ (R02401, EC 1.2.1.20). Catalysed by succinate-semialdehyde dehydrogenase / glutarate-semialdehyde dehydrogenase: QO058_11760, QO058_12480, QO058_26065.
Glutarate <=> Glutaryl-CoA. Glutarate + Succinyl-CoA <=> Glutaryl-CoA + Succinate (R13035, EC 2.8.3.-). Catalysed by glutaryl-CoA transferase: QO058_09650, QO058_21930.
Glutaryl-CoA <=> Crotonoyl-CoA. Glutaryl-CoA + Electron-transferring flavoprotein <=> Crotonoyl-CoA + Reduced electron-transferring flavoprotein + CO2 (R02488, EC 1.3.8.6). Catalysed by glutaryl-CoA dehydrogenase: QO058_21935.
1,4-Dihydroxy-2-naphthoyl-CoA <=> 1,4-Dihydroxy-2-naphthoate. 1,4-Dihydroxy-2-naphthoyl-CoA + H2O <=> 1,4-Dihydroxy-2-naphthoate + CoA (R07262, EC 3.1.2.28). Catalysed by 1,4-dihydroxy-2-naphthoyl-CoA hydrolase: QO058_30865.
L-Lysine <=> D-Lysine (R00460, EC 5.1.1.10). Catalysed by amino-acid racemase: QO058_05500, QO058_27335.
D-Lysine <=> 6-Amino-2-oxohexanoate (R13034). Catalysed by D-lysine oxidase: QO058_01355, QO058_04280.
Delta1-Piperideine-2-carboxylate <=> L-Pipecolate. L-Pipecolate + NADP+ <=> Delta1-Piperideine-2-carboxylate + NADPH + H+ (R02203, EC 1.5.1.21). Catalysed by delta1-piperideine-2-carboxylate reductase: QO058_12540.
L-2-Aminoadipate 6-semialdehyde <=> L-2-Aminoadipate (R13037). Catalysed by L-aminoadipate-semialdehyde dehydrogenase: QO058_21940.
L-2-Aminoadipate <=> 2-Oxoadipate. L-2-Aminoadipate + 2-Oxoglutarate <=> 2-Oxoadipate + L-Glutamate (R01939, EC 2.6.1.39). Catalysed by 2-aminoadipate transaminase: QO058_07990.
2-Phosphoglycolate <=> Glycolate. 2-Phosphoglycolate + H2O <=> Glycolate + Orthophosphate (R01334, EC 3.1.3.18). Catalysed by phosphoglycolate phosphatase: QO058_03435, QO058_22330, gph (QO058_26055), QO058_26175.
Glycolate + Oxygen <=> Glyoxylate + Hydrogen peroxide (R00475, EC 1.1.3.15). Catalysed by glycolate dehydrogenase FAD-linked subunit: QO058_24555; glycolate dehydrogenase FAD-binding subunit: QO058_24565.
Glyoxylate + L-Glutamate <=> 2-Oxoglutarate + Glycine. Glycine + 2-Oxoglutarate <=> Glyoxylate + L-Glutamate (R00372, EC 2.6.1.44, 2.6.1.-). Catalysed by alanine-glyoxylate transaminase / serine-glyoxylate transaminase / serine-pyruvate transaminase: QO058_05260, QO058_21970; 2-aminoadipate transaminase: QO058_07990.
Glyoxylate <=> Glycine. L-Alanine + Glyoxylate <=> Pyruvate + Glycine (R00369, EC 2.6.1.44, 2.6.1.-). Catalysed by alanine-glyoxylate transaminase / serine-glyoxylate transaminase / serine-pyruvate transaminase: QO058_05260, QO058_21970; 2-aminoadipate transaminase: QO058_07990.
Hydroxypyruvate <=> D-Glycerate. D-Glycerate + NADP+ <=> Hydroxypyruvate + NADPH + H+ (R01392, EC 1.1.1.79, 1.1.1.81). Catalysed by glyoxylate/hydroxypyruvate reductase: QO058_11765, QO058_16685.
D-Ribulose 1-phosphate <=> Glycerone phosphate. D-Ribulose 1-phosphate <=> Glycerone phosphate + Glycolaldehyde (R12696, EC 4.1.2.17). Catalysed by L-fuculose-phosphate aldolase: QO058_06865.
Demethylmenaquinol <=> Menaquinol. Demethylmenaquinol + S-Adenosyl-L-methionine <=> Menaquinol + S-Adenosyl-L-homocysteine (R09736, EC 2.1.1.163). Catalysed by demethylmenaquinone methyltransferase / 2-methoxy-6-polyprenyl-1,4-benzoquinol methylase: ubiE.
Xylitol <=> D-Xylulose. Xylitol + NAD+ <=> D-Xylulose + NADH + H+ (R01896, EC 1.1.1.14). Catalysed by L-iditol 2-dehydrogenase: QO058_15510.
D-Xylulose <=> D-Xylulose 5-phosphate. ATP + D-Xylulose <=> ADP + D-Xylulose 5-phosphate (R01639, EC 2.7.1.17). Catalysed by xylulokinase: xylB (QO058_15505), QO058_18605.
trans-Cinnamate <=> cis-3-(3-Carboxyethenyl)-3,5-cyclohexadiene-1,2-diol. trans-Cinnamate + Oxygen + NADH + H+ <=> cis-3-(3-Carboxyethenyl)-3,5-cyclohexadiene-1,2-diol + NAD+ (R06783, EC 1.14.12.19). Catalysed by 3-phenylpropionate/trans-cinnamate dioxygenase ferredoxin reductase component: QO058_18875.
trans-3-Hydroxycinnamate <=> trans-2,3-Dihydroxycinnamate. trans-3-Hydroxycinnamate + Oxygen + NADH + H+ <=> trans-2,3-Dihydroxycinnamate + H2O + NAD+ (R06787, EC 1.14.13.127). Catalysed by 3-(3-hydroxy-phenyl)propionate hydroxylase: QO058_26235.
p-Tolualdehyde <=> Toluate. p-Tolualdehyde + NADP+ + H2O <=> Toluate + NADPH + H+ (R05289, EC 1.2.1.28). Catalysed by benzaldehyde dehydrogenase (NAD): QO058_10760.
2-Methylbenzaldehyde <=> o-Toluate. 2-Methylbenzaldehyde + NADP+ + H2O <=> o-Toluate + NADPH + H+ (R05663, EC 1.2.1.28). Catalysed by benzaldehyde dehydrogenase (NAD): QO058_10760.
3-Methylbenzaldehyde <=> m-Methylbenzoate. 3-Methylbenzaldehyde + NADP+ + H2O <=> m-Methylbenzoate + NADPH + H+ (R05664, EC 1.2.1.28). Catalysed by benzaldehyde dehydrogenase (NAD): QO058_10760.
Coproporphyrin III <=> Fe-coproporphyrin III. Fe-coproporphyrin III + 2 H+ <=> Coproporphyrin III + Fe2+ (R11329, EC 4.99.1.9). Catalysed by protoporphyrin/coproporphyrin ferrochelatase: hemH.
(Z)-But-2-ene-1,2,3-tricarboxylate <=> (2S,3R)-3-Hydroxybutane-1,2,3-tricarboxylate. (2S,3R)-3-Hydroxybutane-1,2,3-tricarboxylate <=> (Z)-But-2-ene-1,2,3-tricarboxylate + H2O (R04425, EC 4.2.1.99). Catalysed by aconitate hydratase A / 2-methylisocitrate dehydratase: acnA.
GDP-mannose <=> GDP-L-galactose (R00889, EC 5.1.3.18). Catalysed by GDP-D-mannose 3', 5'-epimerase: QO058_29005.
L-Galactose <=> L-Galactono-1,4-lactone. L-Galactose + NAD+ <=> L-Galactono-1,4-lactone + NADH + H+ (R07675, EC 1.1.1.122). Catalysed by D-threo-aldose 1-dehydrogenase: QO058_13905.
Oxaloacetate <=> L-Aspartate. L-Aspartate + 2-Oxoglutarate <=> Oxaloacetate + L-Glutamate (R00355, EC 2.6.1.1). Catalysed by aspartate aminotransferase: QO058_20790, QO058_23980.
Glycine <=> 5-Aminolevulinate. Succinyl-CoA + Glycine <=> 5-Aminolevulinate + CoA + CO2 (R00830, EC 2.3.1.37). Catalysed by 5-aminolevulinate synthase: hemA (QO058_16045).
Sirohydrochlorin <=> Siroheme. Siroheme + 2 H+ <=> Fe2+ + Sirohydrochlorin (R02864, EC 4.99.1.4). Catalysed by uroporphyrin-III C-methyltransferase / precorrin-2 dehydrogenase / sirohydrochlorin ferrochelatase: cysG.
N-Acetyl-L-citrulline <=> L-Citrulline. N-Acetyl-L-citrulline + H2O <=> Acetate + L-Citrulline (R09107, EC 3.5.1.16). Catalysed by acetylornithine deacetylase: argE, QO058_19745.
